A KEGG organism pathway
Organism: Capnocytophaga sp. H2931 (Prokaryotes > Bacteria > Bacteroidota > Capnocytophaga)
Projected from a reference pathway through KEGG orthologs, so not all of it need apply to this organism.

Genes
  CGC52_09990: phosphopyruvate hydratase [K01689; EC 4.2.1.11]
  CGC52_10705: polyribonucleotide nucleotidyltransferase [K00962; EC 2.7.7.8]
  rnr (CGC52_05765): ribonuclease R [K12573; EC 3.1.13.1]
  CGC52_10935: ATP-dependent RNA helicase [K05592; EC 5.6.2.7]
  recQ (CGC52_10245): DNA helicase RecQ [K03654; EC 5.6.2.4]
  CGC52_10825: recombinase RecQ [K03654; EC 5.6.2.4]
  CGC52_07865: hypothetical protein [K03654; EC 5.6.2.4]
  CGC52_00955: transcription termination factor Rho [K03628]
  rny (CGC52_07710): ribonuclease Y [K18682; EC 3.1.-.-]
  pfkA (CGC52_00765): 6-phosphofructokinase [K00850; EC 2.7.1.11]
  CGC52_06630: molecular chaperone DnaK [K04043]
  groL (CGC52_06740): molecular chaperone GroEL [K04077; EC 5.6.1.7]
  ppk1 (CGC52_00195): polyphosphate kinase 1 [K00937; EC 2.7.4.1]
  CGC52_10505: tRNA nucleotidyltransferase [K00970; EC 2.7.7.19]

Name of this pathway: RNA degradation - Capnocytophaga sp. H2931
KEGG pathway capq03018
Class: Genetic Information Processing > Folding, sorting and degradation
